One subsystem of AGORA 1.03 Lactobacillus crispatus 125-2-CHN, a genome-scale metabolic model of Lactobacillus crispatus 125-2-CHN: 8 reactions and 9 genes.

1. Serine acetyltransferase (EC 2.3.1.30)
   Acetyl-CoA + L-serine => O-Acetyl-L-serine + CoA  (cytosol)
   Genes: 575595.3.peg.1044 or 575595.3.peg.1932

2. cysteine synthase, EC 2.5.1.47, 2.5.1.65
   O-Acetyl-L-serine + Hydrogen sulfide => acetate + L-cysteine + H+  (cytosol)

3. cysteine synthase (Thiosulfate)
   O-Acetyl-L-serine + Reduced thioredoxin + thiosulfate(2-) <=> acetate + L-cysteine + H+ + Sulfite + Oxidized thioredoxin  (cytosol)

4. L-Serine Ammonia-Lyase Ec:4.3.1.17
   L-serine => Ammonium + pyruvate  (cytosol)
   Genes: 575595.3.peg.666 and 575595.3.peg.667

5. S-adenosylhomocysteine nucleosidase reversible, EC 3.2.2.9
   S-Adenosyl-L-homocysteine + H2O <=> Adenine + S-Ribosyl-L-homocysteine  (cytosol)
   Genes: 575595.3.peg.961

6. S-ribosylhomocysteine cleavage enzyme, EC 4.4.1.21
   S-Ribosyl-L-homocysteine => 4,5-dihydroxy-2,3-pentanedione + L-homocysteine  (cytosol)
   Genes: 575595.3.peg.1258

7. homocysteine S-methyltransferase, EC 2.1.1, 2.1.1.10
   S-Adenosyl-L-methionine + L-homocysteine => S-Adenosyl-L-homocysteine + H+ + L-methionine  (cytosol)
   Genes: 575595.3.peg.304 or 575595.3.peg.314

8. Methionine Adenosyltransferase, EC 2.5.1.6
   ATP + H2O + L-methionine => S-Adenosyl-L-methionine + phosphate + Diphosphate  (cytosol)
   Genes: 575595.3.peg.1017

Subsystem: Methionine and cysteine metabolism